One subsystem of Path2Models BMID000000140907, a genome-scale metabolic model of Pedobacter heparinus (strain ATCC 13125 / DSM 2366 / NCIB 9290): 4 reactions and 5 genes.
The model assigns no subsystems; reactions are grouped by the KEGG pathway of their KEGG reaction, so a group may be only a fragment of its pathway. Arrows are two-way because the pipeline did not curate directions.

reaction | equation | compartment | EC | gene rule | PMID
Donor:hydrogen-peroxide oxidoreductase | 4-hydroxycinnamyl alcohol ⇌ p-hydroxyphenyl lignin | intracellular | 1.11.1.21, 1.11.1.7 | Phep_1517 | -
Donor:hydrogen-peroxide oxidoreductase | coniferol ⇌ guaiacyl lignin | intracellular | 1.11.1.21, 1.11.1.7 | Phep_1517 | -
Donor:hydrogen-peroxide oxidoreductase | sinapyl alcohol ⇌ syringal lignin | intracellular | 1.11.1.21, 1.11.1.7 | Phep_1517 | -
beta-D-Glucosyl-2-coumarinate glucohydrolase | H2O + cis-beta-D-glucosyl-2-hydroxycinnamate ⇌ cis-2-coumarate + D-glucopyranose | intracellular | 3.2.1.21 | Phep_0657 or Phep_0794 or Phep_2280 or Phep_3638 | -

Genes: Phep_1517, Phep_0657, Phep_0794, Phep_2280, Phep_3638

Subsystem: Phenylpropanoid biosynthesis